Pyrimidine catabolism in Achromobacter
Subsystem of Fig3A_workspace (cristalzucsd/Achromobacter_xylosoxidans), a genome-scale metabolic model of Achromobacter. It holds 6 reactions and 2 genes.
The model file names no subsystems; reactions are grouped by the subsystem or pathway that their identifiers have in BiGG, VMH, KEGG or MetaCyc, so a group may be only a fragment of its pathway.

1. Dihydropyrimidinase (5,6-dihydrouracil), EC 3.5.2.2
   5,6-dihydrouracil + H2O → N-Carbamoyl-beta-alanine + H+  (cytosol)

2. B-ureidopropionase, EC 3.5.1.6
   N-Carbamoyl-beta-alanine + H2O + 2 H+ → Beta-Alanine + CO2 + Ammonium  (cytosol)
   Genes: G_fig_222_273_peg_2185

3. Dihydropyrimidinase (dihydrothymine), EC 3.5.2.2
   5,6-Dihydrothymine + H2O → 3-Ureidoisobutyrate + H+  (cytosol)

4. Beta-ureidopropionase (D-3-amino-isobutanoate forming)
   3-Ureidoisobutyrate + H2O + 2 H+ → D-3-Amino-isobutanoate + CO2 + Ammonium  (cytosol)
   Genes: G_fig_222_273_peg_5670

5. Dihydrouracil dehydrogenase (NADP), EC 1.3.1.2
   5,6-dihydrouracil + NADP+ ⇌ H+ + NADPH + Uracil  (cytosol)

6. Dihydrothymin dehydrogenase (NADP), EC 1.3.1.2
   5,6-Dihydrothymine + NADP+ ⇌ H+ + NADPH + Thymine  (cytosol)